Cardiolipin Biosynthesis CL(8:0/11:0/12:0/a-17:0) (SMP0667528)

Organism: Rattus norvegicus
Category: Metabolite Pathway / Metabolic
Propagated by homology from SMP0226626

Summary:
Cardiolipin (CL) is an important component of the inner mitochondrial membrane where it constitutes about 20% of the total lipid composition. It is essential for the optimal function of numerous enzymes that are involved in mitochondrial energy metabolism (Wikipedia). Cardiolipin biosynthesis occurs mainly in the mitochondria, but there also exists an alternative synthesis route for CDP-diacylglycerol that takes place in the endoplasmic reticulum. This second route may supplement this pathway. All membrane-localized enzymes are coloured dark green in the image. First, dihydroxyacetone phosphate (or glycerone phosphate) from glycolysis is used by the cytosolic enzyme glycerol-3-phosphate dehydrogenase [NAD(+)] to synthesize sn-glycerol 3-phosphate. Second, the mitochondrial outer membrane enzyme glycerol-3-phosphate acyltransferase esterifies an acyl-group to the sn-1 position of sn-glycerol 3-phosphate to form 1-acyl-sn-glycerol 3-phosphate (lysophosphatidic acid or LPA). Third, the enzyme 1-acyl-sn-glycerol-3-phosphate acyltransferase converts LPA into phosphatidic acid (PA or 1,2-diacyl-sn-glycerol 3-phosphate) by esterifying an acyl-group to the sn-2 position of the glycerol backbone. PA is then transferred to the inner mitochondrial membrane to continue cardiolipin synthesis. Fourth, magnesium-dependent phosphatidate cytidylyltransferase catalyzes the conversion of PA into CDP-diacylglycerol. Fifth, CDP-diacylglycerol--glycerol-3-phosphate 3-phosphatidyltransferase synthesizes phosphatidylglycerophosphate (PGP). Sixth, phosphatidylglycerophosphatase and protein-tyrosine phosphatase dephosphorylates PGP to form phosphatidylglycerol (PG). Last, cardiolipin synthase catalyzes the synthesis of cardiolipin by transferring a phosphatidyl group from a second CDP-diacylglycerol to PG. It requires a divalent metal cation cofactor.

References:
PMID 15057822, PMID 22673903, PMID 15489334, PMID 15632090